AGORA2 Escherichia coli 5412: Galactose metabolism
Organism: Escherichia coli 5412
15 reactions and 21 genes.

1. 2-dehydro-3-deoxy-6-phosphogalactonate aldolase (DDPGALA), EC 4.1.2.21
   2-Dehydro-3-deoxy-D-galactonate 6-phosphate <-> Glyceraldehyde 3-phosphate + Pyruvate  (cytosol)
   Genes: EC5412_RS07125

2. Tagatose-bisphosphate aldolase (TGBPA), EC 4.1.2.40
   D-Tagatose 1,6-biphosphate <-> Dihydroxyacetone phosphate + Glyceraldehyde 3-phosphate  (cytosol)
   Genes: EC5412_RS06745

3. galactose-6-phosphate isomerase (GAL6PI), EC 5.3.1.26
   6-Phospho-D-galactose <-> D-Tagatose 6-phosphate  (cytosol)
   Genes: WP_000151715.1 or EC5412_RS24455

4. Galactitol-1-phosphate dehydrogenase (GLTPD), EC 1.1.1.251
   Galactitol 1-phosphate + NAD+ <-> H+ + NADH + D-Tagatose 6-phosphate  (cytosol)
   Genes: (WP_000844219.1 or EC5412_RS11775) or (EC5412_RS11775 or WP_000844219.1)

5. galactitol-1-phosphate:NAD+ oxidoreductase (GTLPOR)
   Galactitol 1-phosphate + NAD+ <-> L-Tagatose 6-phosphate + NADH  (cytosol)
   Genes: EC5412_RS11775 or WP_000844219.1

6. 3-Ketolactose galactohydrolase (KLGH)
   3-Ketolactose + H2O <-> 3-Keto-beta-D-galactose + beta D-glucose  (cytosol)
   Genes: WP_000177948.1 or EC5412_RS23000

7. b-galactosidase (LACZ), EC 3.2.1.23
   H2O + Lactose -> D-Galactose + D-glucose  (cytosol)
   Genes: (EC5412_RS23000 or WP_000177948.1) or (EC5412_RS23000 or WP_000177948.1)

8. D-Galactose:NAD+ 1-oxidoreductase (DGALOR)
   D-Galactose + H+ + NADH <-> galactitol + NAD+  (cytosol)
   Genes: WP_001186359.1

9. D-Galactose:NADP+ 1-Oxidoreductase (GALOR), EC 1.1.1.21
   D-Galactose + H+ + NADPH <-> galactitol + NADP+  (cytosol)
   Genes: WP_001186359.1

10. Galactokinase (GALK), EC 2.7.1.6
   ATP + D-Galactose -> ADP + D-galactopyranose 1-phosphate + H+  (cytosol)
   Genes: EC5412_RS21050 or WP_000053415.1

11. Galactose-1-Phosphate Uridylyltransferase (GALT), EC 2.7.7.10, 2.7.7.64
   D-galactopyranose 1-phosphate + H+ + UTP <-> Diphosphate + UDP-D-galactose(2-)  (cytosol)
   Genes: WP_000191541.1 or EC5412_RS21045

12. UDPglucose 4-Epimerase (UDPG4E), EC 5.1.3.2
   UDPglucose <-> UDP-D-galactose(2-)  (cytosol)
   Genes: EC5412_RS11985 or WP_001265437.1 or EC5412_RS21040

13. UDPglucose-Hexose-1-Phosphate Uridylyltransferase (UGLT), EC 2.7.7.12
   D-galactopyranose 1-phosphate + UDPglucose <-> D-Glucose 1-phosphate + UDP-D-galactose(2-)  (cytosol)

14. UTP-Glucose-1-Phosphate Uridylyltransferase (GALU), EC 2.7.7.9
   D-Glucose 1-phosphate + H+ + UTP <-> Diphosphate + UDPglucose  (cytosol)
   Genes: WP_000718995.1 or EC5412_RS0127060 or EC5412_RS17050 or WP_000183060.1

15. 1,4-Lactone hydroxyacylhydrolase (LHAH)
   1,4-Lactone + H2O <-> 4-Hydroxyacid + H+  (cytosol)
   Genes: WP_000635545.1

Genes: EC5412_RS07125, WP_001186359.1, WP_000151715.1, EC5412_RS24455, EC5412_RS21050, WP_000053415.1, WP_000191541.1, EC5412_RS21045, WP_000718995.1, EC5412_RS0127060, EC5412_RS17050, WP_000183060.1, WP_000844219.1, EC5412_RS11775, WP_000177948.1, EC5412_RS23000, WP_000635545.1, EC5412_RS06745, EC5412_RS11985, WP_001265437.1, EC5412_RS21040